BiGGr 374923_7: Metabolite Repair
Organism: Shigella flexneri 1a (genome 374923.7)
8 reactions and 2 genes.

1. NADPHX dehydratase (NADPHXD)
   ADP(3-) + (S)-NADPHX(4-) -> adenosine 5'-monophosphate(2-) + hydron + NADPH(4-) + phosphate  (cytosol)
   Genes: IEOAGEKA_04767

2. NADPH hydratase (NADPHHR)
   H2O + NADPH(4-) -> (R)-NADPHX(4-)  (cytosol)
   Genes: IEOAGEKA_02984

3. NADPHX epimerase (NADPHXE)
   (R)-NADPHX(4-) <-> (S)-NADPHX(4-)  (cytosol)
   Genes: IEOAGEKA_04767

4. NADPH hydratase (NADPHHS)
   H2O + NADPH(4-) -> (S)-NADPHX(4-)  (cytosol)
   Genes: IEOAGEKA_02984

5. NADH hydratase (NADHHR)
   H2O + NADH(2-) -> (R)-NADHX(2-)  (cytosol)
   Genes: IEOAGEKA_02984

6. NADHX epimerase (NADHXE)
   (S)-NADHX(2-) <-> (R)-NADHX(2-)  (cytosol)
   Genes: IEOAGEKA_04767

7. NADHX dehydratase (NADHXD)
   ADP(3-) + (S)-NADHX(2-) -> adenosine 5'-monophosphate(2-) + hydron + NADH(2-) + phosphate  (cytosol)
   Genes: IEOAGEKA_04767

8. NADH hydratase (NADHHS)
   H2O + NADH(2-) -> (S)-NADHX(2-)  (cytosol)
   Genes: IEOAGEKA_02984